One subsystem of L_lactis_310 (DriesClose/Validation-PaRMMoSaHN), a genome-scale metabolic model of an organism or community that the file does not name: 5 reactions and 2 genes.

reaction | equation | compartment | EC | gene rule | PMID
L-quinate:NAD+ 3-oxidoreductase | NAD + Quinate <-> H+ + NADH + 5-Dehydroquinate | cytosol | 1.1.1.282 | MAHDIM_09990 | -
3-Dehydroquinate hydro-lyase | 5-Dehydroquinate -> H2O + 3-Dehydroshikimate | cytosol | 4.2.1.10 | MAHDIM_09260 | -
Shikimate:NADP+ 3-oxidoreductase | NADP + Shikimate <-> H+ + NADPH + 3-Dehydroshikimate | cytosol | 1.1.1.25 | MAHDIM_09990 | -
shikimate:NAD+ 3-oxidoreductase | NAD + Shikimate <-> H+ + NADH + 3-Dehydroshikimate | cytosol | 1.1.1.282 | MAHDIM_09990 | -
L-quinate:NADP+ 3-oxidoreductase | NADP + Quinate <-> H+ + NADPH + 5-Dehydroquinate | cytosol | 1.1.1.282 | MAHDIM_09990 | -

Genes: MAHDIM_09990, MAHDIM_09260

Subsystem: quinate degradation II